AGORA2 Eubacterium sp SB2: genome-scale metabolic model of Eubacterium sp SB2 (version 2.01)
AGORA2 reconstructs the metabolism of human-associated microbes: drafts from KBase/ModelSEED refined with the DEMETER pipeline (Heinken et al. 2023, PMID 36658342).

The model has 1110 reactions, 1035 metabolites and 965 genes. Metabolites by compartment: cytosol 927, extracellular space 108.

Subsystems (reactions, genes):
- Glycerophospholipid metabolism: 130, 25
- Transport, extracellular: 119, 177
- Exchange/demand reaction: 118, 110
- Fatty acid synthesis: 68, 12
- Cell wall biosynthesis: 67, 35
- Nucleotide interconversion: 40, 44
- Glycolysis/gluconeogenesis: 34, 45
- Vitamin B12 metabolism: 28, 22
- Pyruvate metabolism: 24, 53
- Folate metabolism: 23, 20
- Pentose phosphate pathway: 22, 65
- Arginine and proline metabolism: 19, 24
- Starch and sucrose metabolism: 19, 17
- Valine, leucine, and isoleucine metabolism: 18, 18
- Peptide metabolism: 18, 2
- Pyrimidine synthesis: 18, 12
- NAD metabolism: 18, 15
- Glycine, serine, alanine, and threonine metabolism: 17, 27
- Ubiquinone and other terpenoid-quinone biosynthesis: 16, 0
- Aminosugar metabolism: 15, 13
- Methionine and cysteine metabolism: 15, 26
- Terpenoid backbone biosynthesis: 15, 13
- Phenylalanine metabolism: 12, 21
- Purine synthesis: 11, 12
- Fructose and mannose metabolism: 11, 27
- Pentose and glucuronate interconversions: 10, 18
- Tryptophan metabolism: 10, 12
- Alanine and aspartate metabolism: 10, 20
- Histidine metabolism: 10, 11
- Fatty acid oxidation: 9, 7
- Citric acid cycle: 9, 10
- Vitamin B2 metabolism: 9, 10
- Lysine metabolism: 8, 11
- Vitamin B6 metabolism: 8, 6
- Urea cycle: 8, 14
- CoA synthesis: 8, 5
- Pyrimidine catabolism: 8, 8
- Glyoxylate and dicarboxylate metabolism: 8, 11
- Purine catabolism: 8, 10
- Galactose metabolism: 7, 20
- Glutamate metabolism: 7, 16
- Butanoate metabolism: 6, 3
- Reactions with no subsystem: 6, 16
- Thiamine metabolism: 6, 6
- Propanoate metabolism: 5, 23
- Tyrosine metabolism: 4, 11
- Biotin metabolism: 4, 4
- Plant polysaccharide degradation: 4, 7
- Unassigned: 4, 6
- Glutathione metabolism: 3, 3
- Inositol phosphate metabolism: 3, 4
- Cholesterol metabolism: 3, 2
- Lipopolysaccharide biosynthesis: 3, 4
- Nucleotide salvage pathway: 3, 2
- Heme synthesis: 3, 2
- Methane metabolism: 2, 4
- Nucleotide sugar metabolism: 2, 2
- Phosphonate and phosphinate metabolism: 1, 1
- Ascorbate and aldarate metabolism: 1, 1
- Benzoate degradation: 1, 1
- tRNA Charging: 1, 1
- Tetrahydrobiopterin metabolism: 1, 1
- Nitrogen metabolism: 1, 1
- Inorganic ion metabolism: 1, 1
- Biosynthesis of siderophore group nonribosomal peptides: 1, 1
- Squalene and cholesterol synthesis: 1, 2
- Aminophosphonate metabolism: 1, 1
- Histone phosphorylation: 1, 2
- Oxidative phosphorylation: 1, 1
- Selenoamino acid metabolism: 1, 1
- ROS detoxification: 1, 1
- Steroid metabolism: 1, 1
- Sulfur metabolism: 1, 2
- CoA catabolism: 1, 1